Genome-scale model of Yarrowia lipolytica W29 (yhong075-sketch/iyali26_gem): genome-scale metabolic model of Yarrowia lipolytica
File E5_coq9_resp_pkg_r132_gpr_restore_v2_20261019.xml in the GitHub repository yhong075-sketch/iyali26_gem.

The model has 2306 reactions, 1875 metabolites and 1052 genes. Metabolites by compartment: cytoplasm 727, mitochondria 286, extracellular 191, peroxisome 128, endoplasmic reticulum 103, endosomal membrane 103, lipid particle 79, Golgi apparatus 64, endosome 49, nucleus 47, mitochondrial membrane 38, vacuole 27, vacuolar membrane 17, Golgi membrane 16.

Subsystems (reactions, genes):
- Exchange: 180, 1
- Transport, extracellular: 160, 157
- Transport, mitochondrion: 116, 27
- Reactions with no subsystem: 114, 54
- Sphingolipid metabolism: 105, 16
- Fatty acid degradation: 95, 20
- Purine metabolism: 86, 58
- Inositol phosphate metabolism: 68, 33
- Pyrimidine metabolism: 64, 31
- Transport, ER membrane: 55, 0
- Transport, peroxisome: 49, 5
- Transport, ER: 48, 0
- Glycerophospholipid metabolism: 45, 30
- Steroid biosynthesis: 41, 21
- Transport, ER to Golgi: 40, 0
- Terpenoid backbone biosynthesis: 34, 9
- Fatty acid elongation: 34, 6
- Fatty acid metabolism: 32, 13
- Glycine, serine and threonine metabolism: 32, 26
- Transport, nucleus: 32, 1
- Arginine and proline metabolism: 31, 36
- Transport, vacuole: 29, 17
- Cysteine and methionine metabolism: 28, 29
- Glycerolipid metabolism: 28, 37
- Transport, lipid particle: 28, 0
- Phenylalanine, tyrosine and tryptophan biosynthesis: 26, 20
- Glycolysis/Gluconeogenesis: 26, 29
- Aminoacyl-tRNA biosynthesis: 26, 27
- Valine, leucine and isoleucine biosynthesis: 24, 13
- Transport, envelope: 24, 1
- Transport, ER membrane to lipid particle: 24, 0
- Nicotinate and nicotinamide metabolism: 19, 16
- Valine, leucine and isoleucine degradation: 19, 16
- Fatty acid biosynthesis: 17, 9
- Citrate cycle (TCA cycle): 17, 23
- Model specific: 16, 0
- Fatty Acid Biosynthesis: 16, 6
- Starch and sucrose metabolism: 15, 25
- Tryptophan metabolism: 15, 14
- Pyruvate metabolism: 14, 20
- Alanine, aspartate and glutamate metabolism: 14, 12
- One carbon pool by folate: 14, 10
- Pentose and glucuronate interconversions: 14, 16
- Glyoxylate and dicarboxylate metabolism: 14, 18
- Amino sugar and nucleotide sugar metabolism: 14, 20
- Folate biosynthesis: 13, 9
- Porphyrin and chlorophyll metabolism: 13, 14
- Pentose phosphate pathway: 13, 13
- Pantothenate and CoA biosynthesis: 12, 10
- Fructose and mannose metabolism: 12, 11
- Alkane metabolism: 12, 17
- Riboflavin metabolism: 11, 15
- Propanoate metabolism: 11, 10
- N-Glycan biosynthesis: 11, 20
- Glutathione metabolism: 11, 11
- Transport, ER membrane to cell envelope: 11, 0
- Histidine metabolism: 10, 8
- Oxidative phosphorylation: 10, 67
- Lysine biosynthesis: 9, 10
- Ubiquinone and other terpenoid-quinone biosynthesis: 9, 8
- Thiamine metabolism: 9, 10
- Transport, mitochondrial membrane: 9, 0
- Vitamin B6 metabolism: 8, 6
- Transport, Golgi membrane: 8, 1
- Sulfur metabolism: 7, 8
- Glycosylphosphatidylinositol (GPI)-anchor biosynthesis: 7, 9
- beta-Alanine metabolism: 7, 11
- Transport, vacuolar membrane: 7, 0
- Transport, ER membrane to vacuolar membrane: 7, 0
- Tyrosine metabolism: 7, 10
- Arachidonic acid metabolism: 6, 1
- Transport, mitochondrion to mitochondrial membrane: 6, 0
- Butanoate metabolism: 5, 3
- Galactose metabolism: 5, 4
- Synthesis and degradation of ketone bodies: 5, 3
- Phenylalanine metabolism: 5, 10
- Transport, Golgi: 5, 0
- Transport, ER membrane to Golgi membrane: 5, 0
- Amino acid metabolism: 5, 0
- Biotin metabolism: 4, 4
- Transport, golgi: 4, 3
- Nitrogen metabolism: 4, 1
- Transport, ER to ER membrane: 4, 0
- Transport, ER membrane to mitochondrial membrane: 4, 0
- Methane metabolism: 3, 14
- Thioredoxin: 3, 5
- Exchange and demand reactions: 3, 0
- Lysine degradation: 3, 3
- Transport,: 3, 0
- Dicarboxylic acid biosynthesis (C10DCA): 3, 7
- Dicarboxylic acid biosynthesis (C12DCA): 3, 8
- Dicarboxylic acid biosynthesis (C16DCA): 3, 7
- ATPase: 2, 14
- Fatty acid desaturation: 2, 1
- Transport, vacuolar: 2, 3
- Transport, Extracellular: 2, 1
- Other Amino Acid Metabolism: 2, 2
- Tyrosine Tryptophan and Phenylalanine Metabolism: 2, 1
- Transport, Peroxisomal: 2, 0
- Transport: 2, 0
- Maintenance: 1, 1
- Diphtamide biosynthesis: 1, 1
- C5-branched dibasic acid metabolism: 1, 2
- Cysteine and methionine metabolism, one carbon pool by folate: 1, 1
- Carbon metabolism: 1, 1
- Taurine and hypotaurine metabolism: 1, 1
- Polyprenyl biosynthesis: 1, 1
- Transport, ER membrane to nucleus: 1, 0
- Carbohydrate metabolism: 1, 0
- Transport, Endoplasmic reticulum: 1, 0
- Nitrogen Metabolism: 1, 2
- Pyruvate Metabolism: 1, 1
- D-Limonene synthase: 1, 0

Biomass reaction yeast 5 biomass pseudoreaction: 0.00180976 H2O + 8.179e-06 L-glutamate + 1.52593e-06 L-methionine + 1.55645e-06 AMP + 1.09562e-07 dAMP + 1.55645e-06 GMP + 1.52593e-06 CMP + 1.08952e-05 L-alanine + 8.179e-06 L-glutamine + 0.00180976 ATP + 2.04475e-06 UMP + 5.24921e-06 L-aspartate + 9.91857e-06 L-glycine + 7.14137e-07 trehalose + 4.15054e-06 L-arginine + 5.24921e-06 L-asparagine + 7.75174e-06 L-serine + 1.30925e-06 L-cysteine + 7.41604e-08 dCMP + 7.41604e-08 dGMP + 1.09562e-07 dTMP + 1.58392e-05 glycogen + 2.2889e-06 L-histidine + 5.24921e-06 L-isoleucine + 3.93691e-06 L-proline + 6.01218e-06 L-threonine + 8.54523e-07 L-tryptophan + 7.62967e-06 L-leucine + 7.29396e-06 L-lysine + 3.47913e-06 L-phenylalanine + 2.74668e-08 riboflavin + 6.10373e-07 sulphate + 2.94505e-06 L-tyrosine + 7.8433e-06 L-valine + 3.47913e-05 (1-3)-beta-D-glucan + 2.50558e-05 mannan + 3.05187e-05 lipid => 0.00179145 H+_p+1 + 0.00180976 phosphate + 0.00180976 ADP + 3.05187e-05 biomass

Biomass reaction yeast 6 biomass pseudoreaction: 1.1348 (1-6)-beta-D-glucan [endosome] + 59.276 H2O [cytoplasm] + 0.046 AMP [cytoplasm] + 0.0036 dAMP [cytoplasm] + 0.046 GMP [cytoplasm] + 0.0447 CMP [cytoplasm] + 59.276 ATP [cytoplasm] + 0.0599 UMP [cytoplasm] + 0.4588 Ala-tRNA(Ala) [cytoplasm] + 0.0234 trehalose [cytoplasm] + 0.1607 Arg-tRNA(Arg) [cytoplasm] + 0.1017 Asn-tRNA(Asn) [cytoplasm] + 0.2975 Asp-tRNA(Asp) [cytoplasm] + 0.0066 Cys-tRNA(Cys) [cytoplasm] + 0.0024 dCMP [cytoplasm] + 0.0024 dGMP [cytoplasm] + 0.0036 dTMP [cytoplasm] + 0.5185 glycogen [cytoplasm] + 0.1054 Gln-tRNA(Gln) [cytoplasm] + 0.3018 Glu-tRNA(Glu) [cytoplasm] + 0.2904 Gly-tRNA(Gly) [cytoplasm] + 0.0663 His-tRNA(His) [cytoplasm] + 0.1927 Ile-tRNA(Ile) [cytoplasm] + 0.2964 Leu-tRNA(Leu) [cytoplasm] + 0.2862 Lys-tRNA(Lys) [cytoplasm] + 0.0507 Met-tRNA(Met) [cytoplasm] + 0.1339 Phe-tRNA(Phe) [cytoplasm] + 0.1647 Pro-tRNA(Pro) [cytoplasm] + 0.00099 riboflavin [cytoplasm] + 0.1854 Ser-tRNA(Ser) [cytoplasm] + 0.02 sulphate [cytoplasm] + 0.1914 Thr-tRNA(Thr) [cytoplasm] + 0.0284 Trp-tRNA(Trp) [cytoplasm] + 0.102 Tyr-tRNA(Tyr) [cytoplasm] + 0.2646 Val-tRNA(Val) [cytoplasm] + 1.1348 (1-3)-beta-D-glucan [cytoplasm] + 0.8079 mannan [cytoplasm] + lipid [cytoplasm] => 59.305 H+_p+1 [cytoplasm] + 58.7 phosphate [cytoplasm] + 59.276 ADP [cytoplasm] + 0.4588 tRNA(Ala) [cytoplasm] + 0.1607 tRNA(Arg) [cytoplasm] + 0.1017 tRNA(Asn) [cytoplasm] + 0.2975 tRNA(Asp) [cytoplasm] + 0.0066 tRNA(Cys) [cytoplasm] + 0.1054 tRNA(Gln) [cytoplasm] + 0.3018 tRNA(Glu) [cytoplasm] + 0.2904 tRNA(Gly) [cytoplasm] + 0.0663 tRNA(His) [cytoplasm] + 0.1927 tRNA(Ile) [cytoplasm] + 0.2964 tRNA(Leu) [cytoplasm] + 0.2862 tRNA(Lys) [cytoplasm] + 0.0507 tRNA(Met) [cytoplasm] + 0.1339 tRNA(Phe) [cytoplasm] + 0.1647 tRNA(Pro) [cytoplasm] + 0.1854 tRNA(Ser) [cytoplasm] + 0.1914 tRNA(Thr) [cytoplasm] + 0.0284 tRNA(Trp) [cytoplasm] + 0.102 tRNA(Tyr) [cytoplasm] + 0.2646 tRNA(Val) [cytoplasm] + biomass [cytoplasm]